O_786 (SysBioChalmers/EnzymeConstrained_humanModels): Tryptophan metabolism
Organism: Homo sapiens
9 reactions and 15 genes.

1. HMR_3164, EC 4.2.1.17
   crotonyl-CoA + H2O => (S)-3-hydroxybutyryl-CoA  (mitochondria)
   Genes: HADHA and EHHADH and ECHS1
   Evidence: PMID 1735445, 8012501, 8188243, 13295248

2. HMR_3166, EC 1.1.1.35, 1.1.1.211
   (S)-3-hydroxybutyryl-CoA + NAD+ => acetoacetyl-CoA + H+ + NADH  (mitochondria)
   Genes: HSD17B10 and HADHA and HADH
   Evidence: PMID 10231530, 10329704, 1651711, 1735445, 6773478, 7150615, 8188243, 8687463, 9553139

3. HMR_3885, EC 2.3.1.9
   acetoacetyl-CoA + CoA <=> 2 acetyl-CoA  (mitochondria)
   Genes: ACAT1
   Evidence: PMID 10064897, 10806397, 1121274, 11330060, 15733928, 1679347, 16927236, 17236799, 1735445, 1979337, 3194209, 6131897, 6378901, 7911016, 8241273, 3709573

4. HMR_8091, EC 4.1.1.28
   3-hydroxy-L-kynurenine + H+ => 3-hydroxykynurenamine + CO2  (cytosol)
   Genes: DDC

5. HMR_8092, EC 1.4.3.4
   3-hydroxykynurenamine + O2 => 4,8-dihydroxyquinoline + H+ + H2O2 + NH3  (cytosol)
   Genes: MAOA

6. HMR_8563, EC 1.2.1.4, 1.2.1.5
   H2O + indole-3-acetaldehyde + NAD+ => 2 H+ + indoleacetate + NADH  (mitochondria)
   Genes: ALDH2 or ALDH1B1 or ALDH7A1

7. HMR_8564, EC 2.6.1.7
   AKG + kynurenine => 4-(2-aminophenyl)-2,4-dioxobutanoate + glutamate  (cytosol)
   Genes: AADAT or KYAT3 or KYAT1

8. HMR_8566, EC 1.14.14.1
   H+ + melatonin + NADPH + O2 => 6-hydroxymelatonin + H2O + NADP+  (cytosol)
   Genes: CYP1B1

9. RE2426, EC 3.4.21.59
   H2O + melatonin <=> 6-hydroxymelatonin + 2 H+  (cytosol)
   Evidence: PMID 12044950